One subsystem of AGORA2 Shigella flexneri K 272, a genome-scale metabolic model of Shigella flexneri K 272, version 2.01: 13 reactions and 14 genes.

1. 4-amino-5-hydroxymethyl-2-methylpyrimidine synthetase
   5-amino-1-(5-phospho-D-ribosyl)imidazole + Water => 4-Amino-5-hydroxymethyl-2-methylpyrimidine + glycolaldehyde + 0.5 O2 + hydrogenphosphate  (cytosol)
   Genes: SFK272_RS20400

2. hydroxymethylpyrimidine kinase (ATP), EC 2.7.1.49
   4-Amino-5-hydroxymethyl-2-methylpyrimidine + ATP => 4-Amino-2-methyl-5-phosphomethylpyrimidine + ADP + proton  (cytosol)
   Genes: SFK272_RS13575

3. phosphomethylpyrimidine kinase, EC 2.7.4.7
   4-Amino-2-methyl-5-phosphomethylpyrimidine + ATP => 2-Methyl-4-amino-5-hydroxymethylpyrimidine diphosphate + ADP  (cytosol)
   Genes: 766148.3.2811_18.peg

4. thiamine-phosphate diphosphorylase, EC 2.5.1.3
   2-Methyl-4-amino-5-hydroxymethylpyrimidine diphosphate + 4-Methyl-5-(2-phosphoethyl)-thiazole + proton => Diphosphate + Thiamin monophosphate  (cytosol)
   Genes: SFK272_RS20405

5. thiamine-phosphate kinase, EC 2.7.4.16
   ATP + Thiamin monophosphate => ADP + Thiamine diphosphate  (cytosol)
   Genes: SFK272_RS03265

6. Thiamine-phosphate diphosphorylase
   2-Methyl-4-amino-5-hydroxymethylpyrimidine diphosphate + 4-Methyl-5-[2-(phosphonooxy)ethyl]-1,3-thiazole-2-carboxylate + 2 proton <=> Carbon dioxide + Diphosphate + Thiamin monophosphate  (cytosol)
   Genes: 766148.3.4196_5.peg

7. 4-amino-2-methyl-5-phosphomethylpyrimidine synthetase
   5-amino-1-(5-phospho-D-ribosyl)imidazole + Water + Nicotinamide adenine dinucleotide => 4-Amino-2-methyl-5-phosphomethylpyrimidine + 2 Formate + 3 proton + Nicotinamide adenine dinucleotide - reduced  (cytosol)

8. 4-amino-2-methyl-5-phosphomethylpyrimidine synthetase
   5-amino-1-(5-phospho-D-ribosyl)imidazole + S-Adenosyl-L-methionine => 4-Amino-2-methyl-5-phosphomethylpyrimidine + carbon monoxide + 5-Deoxyadenosine + Formate + 2 proton + L-methionine  (cytosol)
   Genes: 766148.3.4195_16.peg

9. hydroxyethylthiazole kinase, EC 2.7.1.50
   4-Methyl-5-(2-hydroxyethyl)-thiazole + ATP => 4-Methyl-5-(2-phosphoethyl)-thiazole + ADP + proton  (cytosol)
   Genes: SFK272_RS13580

10. tRNA uracil 4-sulfurtransferase
   Adenylyl-[ThiS protein] + S-sulfanylcysteine-[IscS protein] + Nicotinamide adenine dinucleotide phosphate - reduced <=> AMP + HS-[IscS protein] + Nicotinamide adenine dinucleotide phosphate + Thiocarboxy-[ThiS protein]  (cytosol)
   Genes: 766148.3.684_15.peg

11. Thiazole synthase
   1-deoxy-D-xylulose 5-phosphate + Iminoglycine + Thiocarboxy-[ThiS protein] <=> 2-[(2R,5Z)-2-Carboxy-4-methylthiazol-5(2H)-ylidene]ethyl phosphate + 2 Water + proton + [ThiS protein]  (cytosol)
   Genes: 766148.3.4199.peg

12. thiazole phosphate synthesis
   ATP + L-cysteine + 1-deoxy-D-xylulose 5-phosphate + L-tyrosine => 4-Hydroxy-benzyl alcohol + 4-Methyl-5-(2-phosphoethyl)-thiazole + L-alanine + AMP + Carbon dioxide + Water + proton + Diphosphate  (cytosol)
   Genes: unknown genes and SFK272_RS20415 and SFK272_RS20420 and unknown gene and SFK272_RS20410

13. thiamine kinase, EC 2.7.1.89
   ATP + Thiamin => ADP + proton + Thiamin monophosphate  (cytosol)
   Genes: SFK272_RS07890

Subsystem: Thiamine metabolism